457389.0 (lanl/friendlyNets): Porphyrin and chlorophyll metabolism
Organism: Bacteroides sp. 3_1_13
33 reactions and 18 genes.
The model file names no subsystems; reactions are grouped by the subsystem or pathway that their identifiers have in BiGG, VMH, KEGG or MetaCyc, so a group may be only a fragment of its pathway.

1. ATP:cob(I)yrinic acid-a,c-diamide Cobeta-adenosyltransferase, EC 2.5.1.17
   Cob(I)yrinate diamide + ATP + H+ => Triphosphate + Adenosyl cobyrinate diamide  (cytosol)
   Genes: WP_049702099.1 or WP_004313274.1

2. adenosylcobyric acid synthase (glutamine-hydrolysing), EC 6.3.5.10
   4 H2O + 4 ATP + 4 L-Glutamine + Adenosyl cobyrinate diamide => 4 ADP + 4 Phosphate + 4 L-Glutamate + 4 H+ + Adenosylcobyric acid  (cytosol)
   Genes: WP_049702100.1

3. L-Glutamate:tRNA(Glu) ligase (AMP-forming), EC 6.1.1.17, 6.1.1.24
   tRNA-Glu + ATP + L-Glutamate => L-Glutamyl-tRNA-Glu + PPi + AMP + H+  (cytosol)
   Genes: WP_008645735.1

4. adenosylcobyric acid:(R)-1-aminopropan-2-yl phosphate ligase, EC 6.3.1.10
   (R)-1-Aminopropan-2-yl phosphate + Adenosylcobyric acid + ATP => Adenosyl cobinamide phosphate + ADP + Phosphate + H+  (cytosol)
   Genes: WP_049702102.1

5. Adenosyl cobinamide phosphate guanyltransferase, EC 2.7.7.62
   GTP + Adenosyl cobinamide phosphate => Adenosylcobinamide-GDP + PPi + H+  (cytosol)
   Genes: WP_008024847.1

6. Adenosylcobalamin 5'-phosphate synthase, EC 2.7.8.26
   alpha-Ribazole + Adenosylcobinamide-GDP <=> Calomide + H+ + GMP  (cytosol)
   Genes: WP_049702104.1

7. adenosylcobyric acid:(R)-1-aminopropan-2-ol ligase (ADP-forming), EC 6.3.1.10
   1-Aminopropan-2-ol + ATP + Adenosylcobyric acid => ADP + Phosphate + H+ + Adenosyl cobinamide  (cytosol)
   Genes: WP_049702102.1

8. Adenosyl cobinamide kinase, EC 2.7.1.156
   Adenosyl cobinamide + ATP => ADP + H+ + Adenosyl cobinamide phosphate  (cytosol)
   Genes: WP_008024847.1

9. rxn04413, EC 2.7.1.156
   GTP + Adenosyl cobinamide => GDP + H+ + Adenosyl cobinamide phosphate  (cytosol)
   Genes: WP_008024847.1

10. L-threonine-O-3-phosphate carboxy-lyase, EC 4.1.1.81
   L-Threonine phosphate + H+ => CO2 + (R)-1-Aminopropan-2-yl phosphate  (cytosol)
   Genes: WP_049702101.1

11. ATP:cobinamide Cobeta-adenosyltransferase, EC 2.5.1.17
   Cobinamide + ATP + H+ => Triphosphate + Adenosyl cobinamide  (cytosol)
   Genes: WP_049702099.1 or WP_004313274.1

12. ATP:cob(I)alamin Co-beta-adenosyltransferase, EC 2.5.1.17
   ATP + Cbl => Calomide + Triphosphate  (cytosol)
   Genes: WP_049702099.1 or WP_004313274.1

13. Nicotinate-nucleotide:dimethylbenzimidazole phospho-D-ribosyltransferase, EC 2.4.2.21
   Dimethylbenzimidazole + Nicotinate ribonucleotide <=> H+ + Niacin + alpha-Ribazole 5'-phosphate  (cytosol)
   Genes: WP_049702105.1

14. alpha-ribazole 5-phosphate phosphatase, EC 3.1.3.73
   alpha-Ribazole 5'-phosphate + H2O => alpha-Ribazole + Phosphate  (cytosol)
   Genes: WP_049702103.1

15. precorrin-3B C17-methyltransferase, EC 2.1.1.131
   Cobalt-precorrin 3 + S-Adenosyl-L-methionine <=> S-Adenosyl-homocysteine + Cobalt-precorrin 4  (cytosol)
   Genes: WP_049702096.1

16. cobalt-precorrin-4 methyltransferase, EC 2.1.1.133
   S-Adenosyl-L-methionine + Cobalt-precorrin 4 <=> S-Adenosyl-homocysteine + Cobalt-precorrin 5 + H+  (cytosol)
   Genes: WP_008024875.1

17. S-adenosyl-L-methionine:cobalt-precorrin-5B (C1)-methyltransferase, EC 2.1.1.195
   S-Adenosyl-L-methionine + Cobalt-precorrin 5B <=> Cobalt-precorrin 6 + S-Adenosyl-homocysteine + H+  (cytosol)
   Genes: WP_008024877.1

18. rxn07588, EC 2.1.1.-, 2.1.1.132
   Cobalt-precorrin 6B + S-Adenosyl-L-methionine <=> S-Adenosyl-homocysteine + H+ + Cobalt-precorrin 7  (cytosol)
   Genes: WP_049702097.1

19. S-adenosyl-L-methionine:cobalt-precorrin-7 C5-methyltransferase, EC 2.1.1.289
   S-Adenosyl-L-methionine + Cobalt-precorrin 7 <=> S-Adenosyl-homocysteine + H+ + Cobalt-precorrin 8  (cytosol)
   Genes: WP_049702097.1

20. S-adenosyl-L-methionine:cobalt-factor-II C20-methyltransferase, EC 2.1.1.151
   S-Adenosyl-L-methionine + Cobalt-precorrin 2 <=> Cobalt-factor III + S-Adenosyl-homocysteine + H+  (cytosol)
   Genes: WP_049702095.1

21. precorrin-8X methylmutase, EC 5.4.1.2, 5.4.99.60
   Cobalt-precorrin 8 + 2 H+ <=> Cobyrinate  (cytosol)
   Genes: WP_049702096.1

22. cobyrinate:L-glutamine amido-ligase (ADP-forming), EC 6.3.5.11
   2 H2O + 2 ATP + 2 L-Glutamine + Cobyrinate => Cob(II)yrinate diamide + 2 ADP + 2 Phosphate + 2 L-Glutamate + 2 H+  (cytosol)
   Genes: WP_049702098.1

23. S-adenosyl-L-methionine:precorrin-7 C15-methyltransferase (C-12-decarboxylating), EC 2.1.1.196
   Cobalt-precorrin 7 + S-Adenosyl-L-methionine => CO2 + S-Adenosyl-homocysteine + Cobalt-precorrin 8  (cytosol)
   Genes: WP_049702097.1

24. precorrin-6A reductase, EC 1.3.1.54
   NADPH + H+ + Cobalt-precorrin 6 <=> NADP + Cobalt-precorrin 6B  (cytosol)
   Genes: WP_008024877.1

25. cobalt-precorrin 5A acylhydrolase, EC 3.7.1.12
   H2O + Cobalt-precorrin 5 <=> Cobalt-precorrin 5B + Acetaldehyde  (cytosol)
   Genes: WP_008024875.1

26. 5-aminolevulinate hydro-lyase (adding 5-aminolevulinate and cyclizing; porphobilinogen-forming), EC 4.2.1.24
   2 5-Aminolevulinate => 2 H2O + H+ + Porphobilinogen  (cytosol)

27. porphobilinogen:(4-[2-carboxyethyl]-3-[carboxymethyl]pyrrol-2-yl)methyltransferase (hydrolysing), EC 2.5.1.61, 4.3.1.8
   4 Porphobilinogen + H2O => 4 NH3 + Hydroxymethylbilane  (cytosol)

28. Hydroxymethylbilane hydro-lyase(cyclizing), EC 4.2.1.75
   Hydroxymethylbilane <=> UroporphyrinogenIII + H2O  (cytosol)
   Genes: WP_049701502.1

29. S-Adenosyl-L-methionine:uroporphyrin-III C-methyltransferase, EC 2.1.1.107
   2 S-Adenosyl-L-methionine + UroporphyrinogenIII => 2 S-Adenosyl-homocysteine + H+ + Precorrin 2  (cytosol)

30. S-Adenosyl-L-methionine:uroporphyrin-III C-methyltransferase, EC 1.3.1.76
   Precorrin 2 + NAD => NADH + 2 H+ + Sirohydrochlorin  (cytosol)

31. sirohydrochlorin cobalt-lyase, EC 4.99.1.3
   Co2+ + Sirohydrochlorin <=> Cobalt-precorrin 2 + 2 H+  (cytosol)
   Genes: WP_008024868.1

32. S-Adenosyl-L-methionine:uroporphyrin-III C-methyltransferase, EC 4.99.1.4
   Sirohydrochlorin + Fe2+ => 2 H+ + Siroheme  (cytosol)

33. 7(1)-hydroxychlorophyll-a:NADP+ oxidoreductase, EC 1.1.1.294
   7(1)-Hydroxychlorophyll a + NADP => Chlorophyll b + NADPH + H+  (cytosol)

Genes: WP_008024875.1, WP_049702102.1, WP_049701502.1, WP_049702099.1, WP_004313274.1, WP_008645735.1, WP_049702101.1, WP_008024847.1, WP_049702100.1, WP_049702096.1, WP_008024868.1, WP_008024877.1, WP_049702103.1, WP_049702104.1, WP_049702098.1, WP_049702105.1, WP_049702097.1, WP_049702095.1